One subsystem of SRR9205544.asm1 (Gibbons-Lab/2021_microbiome_course_data), a genome-scale metabolic model of an organism or community that the file does not name: 200 reactions and 76 genes (part 1 of 2).
The model file names no subsystems; reactions are grouped by the subsystem or pathway that their identifiers have in BiGG, VMH, KEGG or MetaCyc, so a group may be only a fragment of its pathway.

1. 1,2 diacylglycerol transport via flipping (periplasm to cytoplasm, n-C14:0)
   1,2-Diacyl-sn-glycerol (ditetradecanoyl, n-C14:0) [periplasm] => 1,2-Diacyl-sn-glycerol (ditetradecanoyl, n-C14:0) [cytosol]

2. 1,2 diacylglycerol transport via flipping (periplasm to cytoplasm, n-C14:1)
   1,2-Diacyl-sn-glycerol (ditetradec-7-enoyl, n-C14:1) [periplasm] => 1,2-Diacyl-sn-glycerol (ditetradec-7-enoyl, n-C14:1) [cytosol]

3. 1,2 diacylglycerol transport via flipping (periplasm to cytoplasm, n-C16:0)
   1,2-Diacyl-sn-glycerol (dihexadecanoyl, n-C16:0) [periplasm] => 1,2-Diacyl-sn-glycerol (dihexadecanoyl, n-C16:0) [cytosol]

4. 1,2 diacylglycerol transport via flipping (periplasm to cytoplasm, n-C16:1)
   1,2-Diacyl-sn-glycerol (dihexadec-9-enoyl, n-C16:1) [periplasm] => 1,2-Diacyl-sn-glycerol (dihexadec-9-enoyl, n-C16:1) [cytosol]

5. 1,2 diacylglycerol transport via flipping (periplasm to cytoplasm, n-C18:0)
   1,2-Diacyl-sn-glycerol (dioctadecanoyl, n-C18:0) [periplasm] => 1,2-Diacyl-sn-glycerol (dioctadecanoyl, n-C18:0) [cytosol]

6. 1,2 diacylglycerol transport via flipping (periplasm to cytoplasm, n-C18:1)
   1,2-Diacyl-sn-glycerol (dioctadec-11-enoyl, n-C18:1) [periplasm] => 1,2-Diacyl-sn-glycerol (dioctadec-11-enoyl, n-C18:1) [cytosol]

7. 1,4-alpha-D-glucan transport via ABC system (periplasm)
   1,4-alpha-D-glucan [periplasm] + ATP [cytosol] + H2O [cytosol] => 1,4-alpha-D-glucan [cytosol] + ADP [cytosol] + H+ [cytosol] + Phosphate [cytosol]
   Genes: k141_15_78 or k141_39_9

8. 2 5 diketo D gluconate transport via proton symport  reversible  periplasm
   2,5-diketo-D-gluconate [periplasm] + H+ [periplasm] => 2,5-diketo-D-gluconate [cytosol] + H+ [cytosol]

9. 2-Acyl-sn-glycero-3-phosphoethanolamine (n-C14:0) transporter via facilitated diffusion (periplasm)
   2-Acyl-sn-glycero-3-phosphoethanolamine (n-C14:0) [periplasm] => 2-Acyl-sn-glycero-3-phosphoethanolamine (n-C14:0) [cytosol]

10. 2-Acyl-sn-glycero-3-phosphoethanolamine (n-C14:1) transporter via facilitated diffusion (periplasm)
   2-Acyl-sn-glycero-3-phosphoethanolamine (n-C14:1) [periplasm] => 2-Acyl-sn-glycero-3-phosphoethanolamine (n-C14:1) [cytosol]

11. 2-Acyl-sn-glycero-3-phosphoethanolamine (n-C16:0) transporter via facilitated diffusion (periplasm)
   2-Acyl-sn-glycero-3-phosphoethanolamine (n-C16:0) [periplasm] => 2-Acyl-sn-glycero-3-phosphoethanolamine (n-C16:0) [cytosol]

12. 2-Acyl-sn-glycero-3-phosphoethanolamine (n-C16:1) transporter via facilitated diffusion (periplasm)
   2-Acyl-sn-glycero-3-phosphoethanolamine (n-C16:1) [periplasm] => 2-Acyl-sn-glycero-3-phosphoethanolamine (n-C16:1) [cytosol]

13. 2-Acyl-sn-glycero-3-phosphoethanolamine (n-C18:0) transporter via facilitated diffusion (periplasm)
   2-Acyl-sn-glycero-3-phosphoethanolamine (n-C18:0) [periplasm] => 2-Acyl-sn-glycero-3-phosphoethanolamine (n-C18:0) [cytosol]

14. 2-Acyl-sn-glycero-3-phosphoethanolamine (n-C18:1) transporter via facilitated diffusion (periplasm)
   2-Acyl-sn-glycero-3-phosphoethanolamine (n-C18:1) [periplasm] => 2-Acyl-sn-glycero-3-phosphoethanolamine (n-C18:1) [cytosol]

15. 2-Acyl-sn-glycero-3-phosphoglycerol (n-C12:0) transporter via facilitated diffusion (periplasm)
   2-Acyl-sn-glycero-3-phosphoglycerol (n-C12:0) [periplasm] => 2-Acyl-sn-glycero-3-phosphoglycerol (n-C12:0) [cytosol]

16. 2-Acyl-sn-glycero-3-phosphoglycerol (n-C14:1) transporter via facilitated diffusion (periplasm)
   2-Acyl-sn-glycero-3-phosphoglycerol (n-C14:1) [periplasm] => 2-Acyl-sn-glycero-3-phosphoglycerol (n-C14:1) [cytosol]

17. 2-Acyl-sn-glycero-3-phosphoglycerol (n-C18:1) transporter via facilitated diffusion (periplasm)
   2-Acyl-sn-glycero-3-phosphoglycerol (n-C18:1) [periplasm] => 2-Acyl-sn-glycero-3-phosphoglycerol (n-C18:1) [cytosol]

18. N-Acetyl-D-glucosamine transport via PEP:Pyr PTS  (periplasm)
   N-Acetyl-D-glucosamine [periplasm] + Phosphoenolpyruvate [cytosol] => N-Acetyl-D-glucosamine 6-phosphate [cytosol] + Pyruvate [cytosol]
   Genes: k141_28_177

19. Adenine transport via proton symport (reversible) (periplasm)
   Adenine [periplasm] + H+ [periplasm] => Adenine [cytosol] + H+ [cytosol]
   Genes: k141_92_269

20. Adenosine transport in via proton symport (periplasm)
   Adenosine [periplasm] + H+ [periplasm] => Adenosine [cytosol] + H+ [cytosol]
   Genes: k141_91_70

21. AEP transport via ABC system periplasm
   2-Aminoethylphosphonate [periplasm] + ATP [cytosol] + H2O [cytosol] => 2-Aminoethylphosphonate [cytosol] + ADP [cytosol] + H+ [cytosol] + Phosphate [cytosol]
   Genes: k141_101_31

22. D-alanyl-D-alanine (DalaDala) transport via ABC system (periplasm)
   D-Alanyl-D-alanine [periplasm] + ATP [cytosol] + H2O [cytosol] => ADP [cytosol] + D-Alanyl-D-alanine [cytosol] + H+ [cytosol] + Phosphate [cytosol]
   Genes: k141_35_94

23. L-alanine transport via ABC system (periplasm)
   L-Alanine [periplasm] + ATP [cytosol] + H2O [cytosol] => ADP [cytosol] + L-Alanine [cytosol] + H+ [cytosol] + Phosphate [cytosol]
   Genes: k141_101_29 or k141_9_106 or (k141_101_29 and k141_28_247) or (k141_101_29 and k141_90_3)

24. L-alanine transport in via sodium symport (periplasm)
   L-Alanine [periplasm] + Sodium [periplasm] => L-Alanine [cytosol] + Sodium [cytosol]
   Genes: k141_92_272

25. Ampicilin transport  periplasm
   Ampicillin [periplasm] => Ampicillin [cytosol]

26. L-aspartate transport via ABC system (periplasm), EC 3.6.3.21
   L-Aspartate [periplasm] + ATP [cytosol] + H2O [cytosol] => ADP [cytosol] + L-Aspartate [cytosol] + H+ [cytosol] + Phosphate [cytosol]
   Genes: k141_101_31 or k141_51_218

27. L-aspartate uptake via facillitated diffusion
   L-Aspartate [periplasm] <=> L-Aspartate [cytosol]
   Genes: k141_104_45

28. Succinate:aspartate antiporter (periplasm)
   L-Aspartate [periplasm] + Succinate [cytosol] <=> L-Aspartate [cytosol] + Succinate [periplasm]
   Genes: k141_26_80

29. Succinate transport via diffusion in (periplasm)
   Succinate [periplasm] <=> Succinate [cytosol]
   Genes: k141_104_45

30. Succinate:fumarate antiporter (periplasm)
   Fumarate [periplasm] + Succinate [cytosol] <=> Fumarate [cytosol] + Succinate [periplasm]
   Genes: k141_26_80

31. Fumarate transport via diffusion in (periplasm)
   Fumarate [periplasm] <=> Fumarate [cytosol]
   Genes: k141_104_45

32. Succintate transport via proton symport (3 H) (periplasm)
   3 H+ [periplasm] + Succinate [periplasm] => 3 H+ [cytosol] + Succinate [cytosol]
   Genes: k141_26_80

33. Succinate:malate antiporter (periplasm)
   L-Malate [periplasm] + Succinate [cytosol] <=> L-Malate [cytosol] + Succinate [periplasm]
   Genes: k141_26_80

34. Succinate:D-tartrate antiporter (periplasm)
   Succinate [cytosol] + D-tartrate [periplasm] <=> Succinate [periplasm] + D-tartrate [cytosol]
   Genes: k141_26_80

35. D Tartrate facilitated transport periplasm
   D-tartrate [periplasm] <=> D-tartrate [cytosol]
   Genes: k141_100_168

36. L-asparate transport via proton symport (3 H) (periplasm)
   L-Aspartate [periplasm] + 3 H+ [periplasm] => L-Aspartate [cytosol] + 3 H+ [cytosol]
   Genes: k141_26_80

37. Calcium transport via ABC system (periplasm), EC 3.6.3.8
   ATP [cytosol] + Calcium [periplasm] + H2O [cytosol] => ADP [cytosol] + Calcium [cytosol] + H+ [cytosol] + Phosphate [cytosol]
   Genes: k141_31_18 or k141_88_49

38. L-Cysteinylglycine (Cys-Gly) transport via ABC system (periplasm)
   ATP [cytosol] + Cys Gly [periplasm] + H2O [cytosol] => ADP [cytosol] + Cys Gly [cytosol] + H+ [cytosol] + Phosphate [cytosol]
   Genes: k141_35_94

39. Choline transport via ABC system (periplasm)
   ATP [cytosol] + Choline [periplasm] + H2O [cytosol] => ADP [cytosol] + Choline [cytosol] + H+ [cytosol] + Phosphate [cytosol]
   Genes: k141_83_9 or (k141_83_10 and k141_83_9)

40. Chloramphenicol transport via diffusion  periplasm to cytosol
   Chloramphenicol [periplasm] => Chloramphenicol [cytosol]

41. CO2 transporter via diffusion (periplasm)
   CO2 [periplasm] <=> CO2 [cytosol]
   Genes: none (spontaneous)

42. Crotonobetaine transport via ABC system (periplasm)
   ATP [cytosol] + Crotonobetaine [periplasm] + H2O [cytosol] => ADP [cytosol] + Crotonobetaine [cytosol] + H+ [cytosol] + Phosphate [cytosol]
   Genes: (k141_83_10 and k141_83_9) or (k141_83_10 and k141_83_11 and k141_83_9)

43. Cronobetaine outward transport (H+ antiport)
   Crotonobetaine [periplasm] + H+ [periplasm] <=> Crotonobetaine [cytosol] + H+ [cytosol]

44. Copper transport via ABC system (periplasm), EC 3.6.3.4
   ATP [cytosol] + Copper [periplasm] + H2O [cytosol] => ADP [cytosol] + Copper [cytosol] + H+ [cytosol] + Phosphate [cytosol]
   Genes: k141_25_46 or k141_90_3

45. Cytidine transport in via proton symport (periplasm)
   Cytidine [periplasm] + H+ [periplasm] => Cytidine [cytosol] + H+ [cytosol]
   Genes: k141_91_70

46. Co transport via diffusion (periplasm to cytosol)
   Carbon monoxide [periplasm] <=> Carbon monoxide [cytosol]
   Genes: none (spontaneous)

47. Deoxyadenosine transport in via proton symport (periplasm)
   Deoxyadenosine [periplasm] + H+ [periplasm] => Deoxyadenosine [cytosol] + H+ [cytosol]
   Genes: k141_91_70

48. D-alanine transport via ABC peptide transporter
   D-Alanine [periplasm] + ATP [cytosol] + H2O [cytosol] => ADP [cytosol] + D-Alanine [cytosol] + H+ [cytosol] + Phosphate [cytosol]

49. D-arabinose transport via proton symport (periplasm)
   D Arabinose [periplasm] + H+ [periplasm] => D Arabinose [cytosol] + H+ [cytosol]
   Genes: k141_33_7

50. Deoxycytidine transport in via proton symport (periplasm)
   Deoxycytidine [periplasm] + H+ [periplasm] => Deoxycytidine [cytosol] + H+ [cytosol]
   Genes: k141_91_70

51. Deoxyguanosine transport in via proton symport (periplasm)
   Deoxyguanosine [periplasm] + H+ [periplasm] => Deoxyguanosine [cytosol] + H+ [cytosol]
   Genes: k141_91_70

52. Deoxyinosine transport in via proton symport (periplasm)
   Deoxyinosine [periplasm] + H+ [periplasm] => Deoxyinosine [cytosol] + H+ [cytosol]
   Genes: k141_91_70

53. Deoxy D ribose transport via proton symport periplasm
   Deoxyribose [periplasm] + H+ [periplasm] => Deoxyribose [cytosol] + H+ [cytosol]
   Genes: k141_88_96

54. Deoxyuridine transport in via proton symport (periplasm)
   Deoxyuridine [periplasm] + H+ [periplasm] => Deoxyuridine [cytosol] + H+ [cytosol]
   Genes: k141_91_70

55. 1-deoxy-d-xyluose transport
   1-deoxy-D-xylulose [periplasm] + H+ [periplasm] => 1-deoxy-D-xylulose [cytosol] + H+ [cytosol]

56. D-lactate transport via proton symport (periplasm)
   H+ [periplasm] + D-Lactate [periplasm] => H+ [cytosol] + D-Lactate [cytosol]
   Genes: k141_15_54

57. Ethanolamine transport in via proton symport
   Ethanolamine [periplasm] + H+ [periplasm] => Ethanolamine [cytosol] + H+ [cytosol]
   Genes: k141_51_129

58. Fatty-acid--CoA ligase (pentanoate / valerate transport via vectoral Co-A coupling)
   ATP [cytosol] + CoA [cytosol] + H+ [periplasm] + Pentanoate [periplasm] => AMP [cytosol] + H+ [cytosol] + Diphosphate [cytosol] + Pentanoyl-CoA [cytosol]
   Genes: k141_31_120 or k141_51_247

59. Iron (III) transport via ABC system (GTP) (periplasm)
   Iron (Fe3+) [periplasm] + GTP [cytosol] + H2O [cytosol] => Iron (Fe3+) [cytosol] + GDP [cytosol] + H+ [cytosol] + Phosphate [cytosol]
   Genes: k141_100_131

60. Enterochelin transport2 via ABC system periplasm
   ATP [cytosol] + Enterochelin [cytosol] + H2O [cytosol] => ADP [cytosol] + Enterochelin [periplasm] + H+ [cytosol] + Phosphate [cytosol]
   Genes: k141_99_91 or k141_99_92

61. Fructose transport via PEP:Pyr PTS (f6p generating) (periplasm)
   D-Fructose [periplasm] + Phosphoenolpyruvate [cytosol] => D-Fructose 6-phosphate [cytosol] + Pyruvate [cytosol]
   Genes: k141_28_177

62. D-fructose transport via PEP:Pyr PTS (periplasm)
   D-Fructose [periplasm] + Phosphoenolpyruvate [cytosol] => D-Fructose 1-phosphate [cytosol] + Pyruvate [cytosol]
   Genes: k141_28_177

63. L-fucose transport via proton symport (periplasm)
   L-Fucose [periplasm] + H+ [periplasm] => L-Fucose [cytosol] + H+ [cytosol]
   Genes: k141_88_96

64. Fumarate transport via proton symport (3 H) (periplasm)
   Fumarate [periplasm] + 3 H+ [periplasm] => Fumarate [cytosol] + 3 H+ [cytosol]
   Genes: k141_26_80

65. D-galactose transport via ABC system (periplasm), EC 3.6.3.17
   ATP [cytosol] + D-Galactose [periplasm] + H2O [cytosol] => ADP [cytosol] + D-Galactose [cytosol] + H+ [cytosol] + Phosphate [cytosol]
   Genes: k141_28_247

66. D-galactose transport in via proton symport (periplasm)
   D-Galactose [periplasm] + H+ [periplasm] => D-Galactose [cytosol] + H+ [cytosol]
   Genes: k141_33_7

67. D-glucuronate transport via proton symport, reversible (periplasm)
   D-Glucuronate [periplasm] + H+ [periplasm] => D-Glucuronate [cytosol] + H+ [cytosol]
   Genes: k141_32_78 or k141_41_3

68. D-glucose transport via PEP:Pyr PTS (periplasm)
   D-Glucose [periplasm] + Phosphoenolpyruvate [cytosol] => D-Glucose 6-phosphate [cytosol] + Pyruvate [cytosol]
   Genes: k141_28_177

69. D-glucose transport in via proton symport (periplasm)
   D-Glucose [periplasm] + H+ [periplasm] => D-Glucose [cytosol] + H+ [cytosol]
   Genes: k141_14_129 or k141_33_7

70. L-glutamine transport via ABC system (periplasm), EC 3.6.3.21
   ATP [cytosol] + L-Glutamine [periplasm] + H2O [cytosol] => ADP [cytosol] + L-Glutamine [cytosol] + H+ [cytosol] + Phosphate [cytosol]
   Genes: k141_51_218 or k141_88_259

71. 4-aminobutyrate/glutamate antiport (periplasm)
   4-Aminobutanoate [cytosol] + L-Glutamate [periplasm] <=> 4-Aminobutanoate [periplasm] + L-Glutamate [cytosol]
   Genes: k141_51_238

72. L-glutamate transport via ABC system (periplasm), EC 3.6.3.21
   ATP [cytosol] + L-Glutamate [periplasm] + H2O [cytosol] => ADP [cytosol] + L-Glutamate [cytosol] + H+ [cytosol] + Phosphate [cytosol]
   Genes: k141_101_31 or k141_51_218

73. Sn-Glycerol 3-phosphate transport via ABC system (periplasm), EC 3.6.3.20
   ATP [cytosol] + Glycerol 3-phosphate [periplasm] + H2O [cytosol] => ADP [cytosol] + Glycerol 3-phosphate [cytosol] + H+ [cytosol] + Phosphate [cytosol]
   Genes: k141_100_208

74. Glycolate transport via proton symport, reversible (periplasm)
   Glycolate [periplasm] + H+ [periplasm] => Glycolate [cytosol] + H+ [cytosol]
   Genes: k141_15_54

75. Glycerol transport via channel (periplasm)
   Glycerol [cytosol] <=> Glycerol [periplasm]
   Genes: none (spontaneous)

76. Guanosine transport in via proton symport (periplasm)
   Guanosine [periplasm] + H+ [periplasm] => Guanosine [cytosol] + H+ [cytosol]
   Genes: k141_91_70

77. Guanine transport in via proton symport (periplasm)
   Guanine [periplasm] + H+ [periplasm] => Guanine [cytosol] + H+ [cytosol]
   Genes: k141_92_269

78. Guanine transport via diffusion (periplasm)
   Guanine [periplasm] <=> Guanine [cytosol]
   Genes: k141_92_269

79. H2O transport via diffusion (periplasm)
   H2O [periplasm] <=> H2O [cytosol]
   Genes: none (spontaneous)

80. S 3 Hydroxyacetylthio acid transport diffusion C40   periplasm
   3 Hydroxy 4 acetylthiobutanoic acid [periplasm] <=> 3 Hydroxy 4 acetylthiobutanoic acid [cytosol]

81. Mercury  Hg2  transport via diffusion  periplasm to cytoplasm
   Mercury charged 2 [periplasm] => Mercury charged 2 [cytosol]

82. L-isoleucine transport via ABC system (periplasm)
   ATP [cytosol] + H2O [cytosol] + L-Isoleucine [periplasm] => ADP [cytosol] + H+ [cytosol] + L-Isoleucine [cytosol] + Phosphate [cytosol]
   Genes: k141_101_29 or k141_51_218 or (k141_101_29 and k141_28_247) or (k141_101_29 and k141_90_3) or (k141_101_29 and k141_9_106)

83. Indole transport via proton symport, irreversible (periplasm)
   H+ [periplasm] + Indole [periplasm] => H+ [cytosol] + Indole [cytosol]
   Genes: k141_88_34 or k141_92_302 or (k141_35_85 and k141_88_34) or (k141_88_34 and k141_99_59) or (k141_92_302 and k141_99_59)

84. Inosine transport in via proton symport (periplasm)
   H+ [periplasm] + Inosine [periplasm] => H+ [cytosol] + Inosine [cytosol]
   Genes: k141_91_70

85. L-leucine transport via ABC system (periplasm)
   ATP [cytosol] + H2O [cytosol] + L-Leucine [periplasm] => ADP [cytosol] + H+ [cytosol] + L-Leucine [cytosol] + Phosphate [cytosol]
   Genes: k141_101_29 or k141_51_218 or k141_9_106 or (k141_101_29 and k141_28_247) or (k141_101_29 and k141_90_3) or (k141_101_29 and k141_9_106)

86. L-lactate reversible transport via proton symport (periplasm)
   H+ [periplasm] + L-Lactate [periplasm] => H+ [cytosol] + L-Lactate [cytosol]
   Genes: k141_15_54

87. Maltohexaose transport via ABC system (periplasm)
   ATP [cytosol] + H2O [cytosol] + Maltohexaose [periplasm] => ADP [cytosol] + H+ [cytosol] + Maltohexaose [cytosol] + Phosphate [cytosol]
   Genes: k141_15_78 or k141_39_9

88. Malate transport via proton symport (3 H) (periplasm)
   3 H+ [periplasm] + L-Malate [periplasm] => 3 H+ [cytosol] + L-Malate [cytosol]
   Genes: k141_26_80

89. 2-O-alpha-mannosyl-D-glycerate transport via PEP:Pyr PTS (periplasm)
   2(alpha-D-Mannosyl)-D-glycerate [periplasm] + Phosphoenolpyruvate [cytosol] => 2(alpha-D-Mannosyl-6-phosphate)-D-glycerate [cytosol] + Pyruvate [cytosol]
   Genes: k141_28_177

90. Melibiose transport in via symport (periplasm)
   H+ [periplasm] + Melibiose [periplasm] => H+ [cytosol] + Melibiose [cytosol]
   Genes: k141_32_45

91. Methanol reversible transport via diffusion (periplasm)
   Methanol [periplasm] <=> Methanol [cytosol]
   Genes: none (spontaneous)

92. 1-O-methyl-Beta-D-glucuronate transport via proton symport (periplasm)
   H+ [periplasm] + 1-O-methyl-Beta-D-glucuronate [periplasm] => H+ [cytosol] + 1-O-methyl-Beta-D-glucuronate [cytosol]
   Genes: k141_32_45

93. L-methionine transport via ABC system (periplasm)
   ATP [cytosol] + H2O [cytosol] + L-Methionine [periplasm] => ADP [cytosol] + H+ [cytosol] + L-Methionine [cytosol] + Phosphate [cytosol]
   Genes: k141_14_30 or k141_51_218 or (k141_14_30 and k141_28_337) or (k141_14_30 and k141_28_338)

94. Magnesium transport in via proton symport (periplasm)
   H+ [periplasm] + Magnesium [periplasm] => H+ [cytosol] + Magnesium [cytosol]
   Genes: k141_100_55

95. Passive diffusion
   M-Xylene [periplasm] <=> M-Xylene [cytosol]

96. Nitrogen exchange, diffusion (periplasm)
   Nitrogen [periplasm] <=> Nitrogen [cytosol]

97. Ammonia transport out via proton antiport
   H+ [periplasm] + Ammonium [cytosol] => H+ [cytosol] + Ammonium [periplasm]
   Genes: k141_14_19

98. Nitrate transport via ABC system (periplasm), EC 3.6.3.26
   ATP [cytosol] + H2O [cytosol] + Nitrate [periplasm] => ADP [cytosol] + H+ [cytosol] + Nitrate [cytosol] + Phosphate [cytosol]
   Genes: k141_83_115

99. Ornithine transport via ABC system (periplasm), EC 3.6.3.21
   ATP [cytosol] + H2O [cytosol] + Ornithine [periplasm] => ADP [cytosol] + H+ [cytosol] + Ornithine [cytosol] + Phosphate [cytosol]
   Genes: k141_101_31 or k141_88_106

100. Phosphatidate transport via ABC system (n-C12:0, periplasm)
   ATP [cytosol] + H2O [cytosol] + 1,2-didodecanoyl-sn-glycerol 3-phosphate [cytosol] => ADP [cytosol] + H+ [cytosol] + 1,2-didodecanoyl-sn-glycerol 3-phosphate [periplasm] + Phosphate [cytosol]
   Genes: k141_88_67

101. Phosphatidate transport via ABC system (n-C14:0, periplasm)
   ATP [cytosol] + H2O [cytosol] + 1,2-ditetradecanoyl-sn-glycerol 3-phosphate [cytosol] => ADP [cytosol] + H+ [cytosol] + 1,2-ditetradecanoyl-sn-glycerol 3-phosphate [periplasm] + Phosphate [cytosol]
   Genes: k141_88_67

102. Phosphatidate transport via ABC system (n-C14:1, periplasm)
   ATP [cytosol] + H2O [cytosol] + 1,2-ditetradec-7-enoyl-sn-glycerol 3-phosphate [cytosol] => ADP [cytosol] + H+ [cytosol] + 1,2-ditetradec-7-enoyl-sn-glycerol 3-phosphate [periplasm] + Phosphate [cytosol]
   Genes: k141_88_67

103. Phosphatidate transport via ABC system (n-C16:0, periplasm)
   ATP [cytosol] + H2O [cytosol] + 1,2-dihexadecanoyl-sn-glycerol 3-phosphate [cytosol] => ADP [cytosol] + H+ [cytosol] + 1,2-dihexadecanoyl-sn-glycerol 3-phosphate [periplasm] + Phosphate [cytosol]
   Genes: k141_88_67

104. Phosphatidate transport via ABC system (n-C16:1, periplasm)
   ATP [cytosol] + H2O [cytosol] + 1,2-dihexadec-9-enoyl-sn-glycerol 3-phosphate [cytosol] => ADP [cytosol] + H+ [cytosol] + 1,2-dihexadec-9-enoyl-sn-glycerol 3-phosphate [periplasm] + Phosphate [cytosol]
   Genes: k141_88_67

105. Phosphatidate transport via ABC system (n-C18:0, periplasm)
   ATP [cytosol] + H2O [cytosol] + 1,2-dioctadecanoyl-sn-glycerol 3-phosphate [cytosol] => ADP [cytosol] + H+ [cytosol] + 1,2-dioctadecanoyl-sn-glycerol 3-phosphate [periplasm] + Phosphate [cytosol]
   Genes: k141_88_67

106. Phosphatidate transport via ABC system (n-C18:1, periplasm)
   ATP [cytosol] + H2O [cytosol] + 1,2-dioctadec-11-enoyl-sn-glycerol 3-phosphate [cytosol] => ADP [cytosol] + H+ [cytosol] + 1,2-dioctadec-11-enoyl-sn-glycerol 3-phosphate [periplasm] + Phosphate [cytosol]
   Genes: k141_88_67

107. Phosphatidylethanolamine transport via ABC system (n-C12:0, periplasm)
   ATP [cytosol] + H2O [cytosol] + Phosphatidylethanolamine (didodecanoyl, n-C12:0) [cytosol] => ADP [cytosol] + H+ [cytosol] + Phosphatidylethanolamine (didodecanoyl, n-C12:0) [periplasm] + Phosphate [cytosol]
   Genes: k141_88_67

Subsystem: Transport, Inner Membrane